AGORA2 Acinetobacter lwoffii NIPH 478: Glutathione metabolism
Organism: Acinetobacter lwoffii NIPH 478
8 reactions and 16 genes.

1. (5-L-Glutamyl)-L-amino-acid 5-glutamyltransferase (cyclizing) (AAGT)
   L-gamma-Glutamyl-L-amino acid ⇌ 5-oxoprolinate + L-2-Amino acid  (cytosol)
   Genes: WP_005107711.1

2. Alanyl Aminopeptidase (Cys-Gly) (AMPTASECG), EC 3.4.11.1, 3.4.11.2, 3.4.11.23, 3.4.13.-, 3.4.13.18
   L-cysteinylglycine + Water → L-cysteine + Glycine  (cytosol)
   Genes: (F923_RS04400 or WP_005106650.1 or WP_005106459.1 or F923_RS03105) or F923_RS13750 or F923_RS03985

3. Gamma-Glutamylcysteine Synthetase (GLUCYS), EC 6.3.2.2
   ATP + L-cysteine + L-glutamate → ADP + gamma-L-Glutamyl-L-cysteine + proton + hydrogenphosphate  (cytosol)
   Genes: WP_005108175.1 or F923_RS12155

4. Glutathione Synthetase (GTHS), EC 6.3.2.3
   ATP + gamma-L-Glutamyl-L-cysteine + Glycine → ADP + Reduced glutathione + proton + hydrogenphosphate  (cytosol)
   Genes: F923_RS12005

5. Glutathione: 15-HPETE oxidoreductase (GOR)
   15(S)-HPETE(1-) + 2 Reduced glutathione ⇌ Oxidized glutathione + Water + (15S)-15-Hydroxy-5,8,11-cis-13-trans-eicosatetraenoate  (cytosol)
   Genes: F923_RS13525 or PYW33_RS05280 or WP_004732597.1

6. Glutathione Peroxidase (GTHP), EC 1.11.1.9
   2 Reduced glutathione + Hydrogen peroxide → Oxidized glutathione + 2 Water  (cytosol)
   Genes: (F923_RS13525 or PYW33_RS05280 or WP_004732597.1) or (PYW33_RS05280 or WP_004732597.1 or F923_RS13525)

7. (5-L-Glutamyl)-L-Amino-Acid 5-Glutamyltransferase (Cyclizing) (r0568), EC 2.3.2.4
   gamma-L-Glutamyl-L-cysteine → 5-oxoprolinate + L-cysteine  (cytosol)
   Genes: WP_005107711.1

8. trypanothione:hydroperoxide oxidoreductase (TPTHOR)
   N1,N8-Bis(glutathionyl)spermidine + Hydroperoxide ⇌ Water + ROH + Trypanothione disulfide  (cytosol)
   Genes: ahpC or WP_005108116.1 or WP_005106433.1